544645.0 (lanl/friendlyNets), a genome-scale metabolic model of Butyricimonas virosa: subsystems with one or two reactions
The model file names no subsystems; reactions are grouped by the subsystem or pathway that their identifiers have in BiGG, VMH, KEGG or MetaCyc, so a group may be only a fragment of its pathway.

- NADP + (S)-3-Hydroxybutyryl-CoA ⇌ NADPH + Acetoacetyl-CoA + H+ in the cytosol. (S)-3-Hydroxybutanoyl-CoA:NADP+ oxidoreductase (EC 1.1.1.157), encoded by QRO51057.1.
- 4-Carboxymuconolactone + H+ → 3-oxoadipate-enol-lactone + CO2 in the cytosol. 4-Carboxymuconolactone carboxy-lyase (EC 4.1.1.44), encoded by QRO48901.1.
Subsystem: Benzoate degradation

- S-Ribosylhomocysteine → Homocysteine + 4-5-dihydroxy-2-3-pentanedione in the cytosol. S-ribosylhomocysteine lyase (EC 4.4.1.21), encoded by QRO51452.1.
Subsystem: S-adenosyl-L-methionine cycle I

- Glycerol-3-phosphate + Ubiquinone-8 → Glycerone-phosphate + Ubiquinol-8 in the cytosol. sn-glycerol 3-phosphate:ubiquinone-8 oxidoreductase (EC 1.1.5.3, 1.1.99.5), encoded by QRO49720.1 or (QRO49718.1 and QRO49719.1).
- Glycerol-3-phosphate + 2-Demethylmenaquinone 8 → Glycerone-phosphate + 2-Demethylmenaquinol 8 in the cytosol. anaerobic glycerol-3-phosphate dehydrogenase (EC 1.1.5.3, 1.1.99.5), encoded by QRO49718.1 and QRO49719.1.
Subsystem: glycerol-3-phosphate to cytochrome bo oxidase electron transfer

- D-Arabinose5-phosphate ⇌ D-Ribulose5-phosphate in the cytosol. D-arabinose-5-phosphate aldose-ketose-isomerase (EC 5.3.1.13), encoded by QRO49583.1.
Subsystem: superpathway of (Kdo)2-lipid A biosynthesis

- H2O + PPi → 2 Phosphate + H+ in the cytosol. diphosphate phosphohydrolase (EC 3.6.1.1), encoded by QRO50144.1.
Subsystem: (aminomethyl)phosphonate degradation

- ATP + Acetate ⇌ Acetylphosphate + ADP in the cytosol. ATP:acetate phosphotransferase (EC 2.7.2.1, 2.7.2.15), encoded by QRO48782.1.
- Phosphate + Acetyl-CoA ⇌ CoA + Acetylphosphate in the cytosol. acetyl-CoA:phosphate acetyltransferase (EC 2.3.1.8), encoded by QRO48781.1.
Subsystem: Taurine and hypotaurine metabolism

- Inositol 1-phosphate + H2O → L-Inositol + Phosphate in the cytosol. 1D-myo-Inositol 1-phosphate phosphohydrolase (EC 3.1.3.25), encoded by QRO48288.1.
- Inositol 4-phosphate + H2O → Phosphate + L-Inositol in the cytosol. 1D-myo-Inositol 4-phosphate phosphohydrolase (EC 3.1.3.25), encoded by QRO48288.1.
Subsystem: Inositol phosphate metabolism

- L-Aspartate4-semialdehyde + Pyruvate → Dihydrodipicolinate + 2 H2O + H+ in the cytosol. L-Aspartate-4-semialdehyde hydro-lyase (adding pyruvate and cyclizing) (EC 4.2.1.52), encoded by QRO49765.1.
Subsystem: L-lysine biosynthesis I

- Glycerol [cytosol] ⇌ Glycerol [extracellular space]. glycerol transport in/out via diffusion reversible, encoded by QRO50593.1.
Subsystem: glycerol degradation I

- Sedoheptulose 1,7-bisphosphate ⇌ D-Erythrose4-phosphate + Glycerone-phosphate in the cytosol. Sedoheptulose 1,7-bisphosphate D-glyceraldehyde-3-phosphate-lyase (EC 4.1.2.-, 4.1.2.13), encoded by QRO51616.1 or QRO51006.1.
- D-fructose-6-phosphate + Glyceraldehyde3-phosphate ⇌ D-Xylulose5-phosphate + D-Erythrose4-phosphate in the cytosol. D-Fructose 6-phosphate:D-glyceraldehyde-3-phosphate glycolaldehyde transferase (EC 2.2.1.1), encoded by QRO49091.1 or QRO52011.1 or QRO49090.1.
Subsystem: Carbon fixation in photosynthetic organisms

- Benzamide + H2O → Benzoate + NH3 in the cytosol. Acylamide aminohydrolase (EC 3.5.1.4), encoded by QRO48468.1.
- 4-Nitrophenyl phosphate + H2O → PNP + Phosphate in the cytosol. 4-Nitrophenyl phosphate phosphohydrolase (EC 3.1.3.1, 3.1.3.2, 3.1.3.41), encoded by QRO51952.1 or QRO49951.1.
Subsystem: Aminobenzoate degradation

- O2 + H2O2 → 2 O2- + 2 H+ in the cytosol. Superoxide:superoxide oxidoreductase (EC 1.15.1.1), encoded by QRO48429.1 or QRO48700.1.
Subsystem: superoxide radicals degradation

- H2O + NAD + NH3 ⇌ Hydroxylamine + NADH + 2 H+ in the cytosol. ammonia:NAD+ oxidoreductase (EC 1.7.1.10, 1.7.99.1), encoded by QRO51954.1.
- Carbamate + 2 H+ → CO2 + NH3 in the cytosol. carbamate hydro-lyase (EC 3.5.1.110, 4.2.1.104), no gene assigned.
Subsystem: Nitrogen metabolism

- Isopentenyldiphosphate + Farnesyldiphosphate → trans,trans,cis-Geranylgeranyl diphosphate + PPi + H+ in the cytosol. Farnesyl diphosphate:Isopentenyl diphosphate farnesyl cistransferase (EC 2.5.1.-), encoded by QRO49591.1.
Subsystem: rubber biosynthesis

- kdo2-lipid a + 3 H+ + ADP-L-glycero-D-manno-heptose → ADP + heptosyl-kdo2-lipidA in the cytosol. heptosyltransferase I (LPS core synthesis) (EC 2.4.-.-), no gene assigned.
- ADP-L-glycero-D-manno-heptose + heptosyl-kdo2-lipidA ⇌ heptosyl-heptosyl-kdo2-lipidA + ADP in the cytosol. heptosyltransferase II (LPS core synthesis) (EC 2.-.-.-), encoded by QRO49830.1 or QRO51372.1.
Subsystem: Lipid A-core biosynthesis (E. coli K-12)

- H2O + Cys-Gly ⇌ Glycine + L-Cysteine in the cytosol. L-cysteinylglycine dipeptidase (EC 3.4.11.1, 3.4.11.2, 3.4.11.23), encoded by QRO50388.1 or QRO50161.1 or QRO49383.1.
- 2 GSH + H2O2 → Oxidized glutathione + 2 H2O in the cytosol. Glutathione:hydrogen-peroxide oxidoreductase (EC 1.11.1.9), encoded by QRO51202.1.
Subsystem: Glutathione metabolism

- 6-Phospho-D-gluconate + NAD → NADH + CO2 + D-Ribulose5-phosphate in the cytosol. rxn11040 (EC 1.1.1.343, 1.1.1.44), encoded by QRO52095.1.
Subsystem: heterolactic fermentation

- ADP [cytosol] + Phosphate [cytosol] + 4 H+ [extracellular space] ⇌ H2O [cytosol] + ATP [cytosol] + 3 H+ [cytosol]. F(1)-ATPase (EC 3.6.3.14, 7.1.2.2), encoded by QRO49191.1 or QRO49192.1 or QRO49193.1 or (QRO49190.1 and QRO49195.1 and QRO49188.1 and QRO49194.1 and QRO49189.1).
- ADP [cytosol] + Phosphate [cytosol] + 4 H+ [extracellular space] → H2O [cytosol] + ATP [cytosol] + 3 H+ [cytosol]. coupling factors (F0, F1 and CF1) (EC 3.6.3.14, 7.1.2.2), no gene assigned.
Subsystem: ATP biosynthesis

- H+ + Fumarate + Acetoacetate ⇌ Fumarylacetoacetate + H2O in the cytosol. 4-fumarylacetoacetate fumarylhydrolase (EC 3.7.1.2), encoded by QRO51730.1.
Subsystem: Tyrosine metabolism

- L-Alanine ⇌ D-Alanine in the cytosol. alanine racemase (EC 5.1.1.1), encoded by QRO51344.1.
- ATP + 2 D-Alanine → ADP + Phosphate + H+ + Ala-Ala in the cytosol. D-AlanineD-Alanine ligase (ADP-forming) (EC 6.3.2.4), encoded by QRO51310.1.
Subsystem: D-Alanine metabolism

- NADH + H+ + Ubiquinone-8 → NAD + Ubiquinol-8 in the cytosol. dihydronicotinamide adenine dinucleotide-coenzyme Q reductase (EC 1.6.5.2, 1.6.5.3, 1.6.5.9), encoded by QRO49047.1.
- Succinate + Ubiquinone-8 ⇌ Fumarate + Ubiquinol-8 in the cytosol. fumarate reductase complex (i.e. FRD, involved in anaerobic respiration, repressed in aerobic respiration) (EC 1.3.5.1, 1.3.99.1), encoded by QRO49793.1 or QRO49792.1 or QRO49791.1.
Subsystem: aerobic respiration I (cytochrome c)

- (R)-3-Hydroxybutanoate + NAD ⇌ NADH + H+ + Acetoacetate in the cytosol. (R)-3-Hydroxybutanoate:NAD+ oxidoreductase (EC 1.1.1.30), encoded by QRO51417.1.
- Succinyl-CoA + Acetoacetate ⇌ Succinate + Acetoacetyl-CoA in the cytosol. succinyl-CoA:acetoacetate CoA-transferase (EC 2.8.3.5), encoded by QRO51088.1 and QRO51096.1.
Subsystem: Synthesis and degradation of ketone bodies

- 3-phosphoadenylylsulfate + trdrd → Adenosine 3-5-bisphosphate + Sulfite + H+ + trdox in the cytosol. adenosine 3',5'-bisphosphate,sulfite:oxidized-thioredoxin oxidoreductase (3'-phosphoadenosine-5'-phosphosulfate -forming) (EC 1.8.4.8), encoded by QRO51471.1 or QRO48304.1 or QRO49048.1 or QRO50742.1 or QRO49857.1 or QRO51195.1.
Subsystem: Sulfur metabolism

- UDP-N-acetylglucosamine + Undecaprenylphosphate ⇌ Undecaprenyl diphospho N-acetyl-glucosamine + UMP in the cytosol. UDP-N-acetyl-D-glucosamine:undecaprenyl-phosphate N-acetyl-D-glucosamine phosphotransferase (EC 2.7.8.33), encoded by QRO51748.1 or QRO51959.1.
Subsystem: enterobacterial common antigen biosynthesis

- ATP + Glycerol → ADP + H+ + Glycerol-3-phosphate in the cytosol. ATP:glycerol 3-phosphotransferase (EC 2.7.1.30), encoded by QRO50592.1.
- H2O + NAD + D-Glyceraldehyde → NADH + 2 H+ + Glycerate in the cytosol. D-Glyceraldehyde:NAD+ oxidoreductase (EC 1.2.1.3), encoded by QRO49118.1.
Subsystem: Glycerolipid metabolism

- H2O + Pyruvate + Ubiquinone-8 → CO2 + Acetate + Ubiquinol-8 in the cytosol. pyruvic (cytochrome b1) dehydrogenase (EC 1.2.2.2, 1.2.5.1), encoded by QRO51618.1.
Subsystem: pyruvate to cytochrome bo oxidase electron transfer

- ATP + CoA + ocdca → PPi + AMP + H+ + strcoa in the cytosol. acyl-coenzyme A ligase (EC 6.2.1.3), encoded by QRO52104.1 or QRO49338.1 or QRO49340.1 or QRO51731.1.
- ATP + CoA + Myristic acid → PPi + AMP + H+ + Myristoyl-CoA in the cytosol. acyl-coenzyme A ligase (EC 6.2.1.3), encoded by QRO52104.1 or QRO49338.1 or QRO49340.1 or QRO51731.1.
Subsystem: long-chain fatty acid activation

- Acrylamide + H2O → Acrylate + NH3 in the cytosol. AMID5 (EC 3.5.1.4), encoded by QRO48468.1.
Subsystem: Styrene degradation

- Decanoate + ATP + ACP → PPi + AMP + H+ + Decanoyl-ACP in the cytosol. acyl-[acyl-carrier-protein] synthetase  (n-C10:0) (EC 6.2.1.20), encoded by QRO50735.1.
Subsystem: 9-decynoate biosynthesis

- ATP + Sedoheptulose7-phosphate → ADP + H+ + Sedoheptulose 1,7-bisphosphate in the cytosol. ATP:Sedoheptulose 7-phosphate 1-phosphotransferase (EC 2.7.1.11), encoded by QRO49751.1 or QRO49503.1.
Subsystem: sedoheptulose bisphosphate bypass

- NADP + D-glucose-6-phosphate ⇌ NADPH + H+ + 6-phospho-D-glucono-1-5-lactone in the cytosol. D-glucose-6-phosphate:NADP+ 1-oxidoreductase (EC 1.1.1.363, 1.1.1.49), encoded by QRO49846.1.
Subsystem: pentose phosphate pathway (oxidative branch) I

- (2R,5Z)-4-methyl-5-[2-(phosphonatooxy)ethylidene]-2,5-dihydro-1,3-thiazole-2-carboxylate + 2 H+ + 4-Amino-2-methyl-5-diphosphomethylpyrimidine → CO2 + PPi + Thiamine phosphate in the cytosol. thiamin phosphate synthase (EC 2.5.1.3), encoded by QRO48636.1.
Subsystem: thiamine diphosphate biosynthesis I (E. coli)

- Adenylated-ThiS-Proteins + PPi → ATP + C-terminal Gly-Gly residue in the cytosol. ATP:[ThiS] adenylyltransferase (EC 2.7.7.73, 2.7.7.M15), encoded by QRO48936.1.
- C-terminal Gly-Gly residue + 2 H2O + H+ + (2R,5Z)-4-methyl-5-[2-(phosphonatooxy)ethylidene]-2,5-dihydro-1,3-thiazole-2-carboxylate → Iminoglycine + C-terminal Gly-NH-CH(2)-C(O)SH residue + 1-deoxy-D-xylulose5-phosphate in the cytosol. thiazole synthase (EC 2.8.1.10), encoded by QRO48933.1.
Subsystem: thiazole biosynthesis II (aerobic bacteria)

- L-Lysine + 8-Amino-7-oxononanoate ⇌ Allysine + 7-8-Diaminononanoate in the cytosol. L-lysine:8-amino-7-oxononanoate aminotransferase (EC 2.6.1.105), encoded by QRO48798.1.
Subsystem: biotin biosynthesis II

- NADPH + S-Adenosyl-L-methionine + L-Tyrosine ⇌ p-Cresol + NADP + L-Methionine + 5'-Deoxyadenosine + Iminoglycine in the cytosol. rxn42709_c0 (EC 4.1.99.19), encoded by QRO48934.1.
Subsystem: thiazole biosynthesis I (facultative anaerobic bacteria)

- NAD + CoA + Pyruvate → NADH + CO2 + Acetyl-CoA in the cytosol. pyruvate:NAD+ 2-oxidoreductase (CoA-acetylating) (EC 1.2.1.-, 1.2.1.M10, 1.2.4.1), encoded by QRO49804.1.
Subsystem: pyruvate fermentation to acetate and lactate I

- H2O + H+ + 5-Methylthioadenosine → 5'-Deoxy-5'-methylthioinosine + NH3 in the cytosol. S-methyl-5'-thioadenosine amidohydrolase (EC 3.5.4.31), encoded by QRO51878.1 or QRO51878.1.
Subsystem: S-methyl-5'-thioadenosine degradation III

- Oxidized-flavodoxins + H2O + 1-Hydroxy-2-methyl-2-butenyl 4-diphosphate ⇌ Reduced-flavodoxins + 2 H+ + 2-C-methyl-D-erythritol2-4-cyclodiphosphate in the cytosol. rxn43581_c0 (EC 1.17.7.3), encoded by QRO50023.1.
Subsystem: methylerythritol phosphate pathway I

- 6-deoxy-alpha-L-galactopyranose ⇌ 6-deoxy-beta-L-galactopyranose in the cytosol. RXN0-5298 (EC 5.1.3.-, 5.1.3.29), encoded by QRO50475.1.
Subsystem: superpathway of fucose and rhamnose degradation

- Gcv-H + Octanoyl-ACP ⇌ N(6)-octanoyl-L-lysine residue + H+ + ACP in the cytosol. octanoyl:GcvH transferase (EC 2.3.1.181), encoded by QRO48609.1.
Subsystem: lipoate biosynthesis and incorporation III (Bacillus)

- Phosphate + Maltotetraose → Amylotriose + Glucose-1-phosphate in the cytosol. maltodextrin phosphorylase (EC 2.4.1.1), encoded by QRO49259.1.
Subsystem: glycogen degradation I

- H2O2 + 2-Oxo-6-aminocaproate → 5-Aminopentanoate + H2O + CO2 in the cytosol. RXN-8243, no gene assigned.
Subsystem: L-lysine degradation VII

- NADPH + H+ + Acetoacetyl-ACP → Beta-3-hydroxybutyryl-ACPs + NADP in the cytosol. acetoacetyl-[acyl-carrier protein] reductase (EC 1.1.1.100), no gene assigned.
Subsystem: superpathway of fatty acid biosynthesis II (plant)

- Beta-3-hydroxybutyryl-ACPs → Crotonyl-ACPs + H2O in the cytosol. beta-hydroxybutyryl acyl carrier protein dehydrase (EC 4.2.1.58), no gene assigned.
Subsystem: fatty acid elongation -- saturated

- NADPH + H+ + Crotonyl-ACPs → NADP + Butyryl-ACP in the cytosol. Crotonyl-[acyl-carrier protein] reductase (NADP) (EC 1.3.1.39), no gene assigned.
Subsystem: palmitate biosynthesis I (animals and fungi)

- Phosphate + Oxaloacetate → Phosphoenolpyruvate + H2CO3 in the cytosol. phosphate:oxaloacetate carboxy-lyase (phosphorylating) (EC 4.1.1.31), no gene assigned.
Subsystem: mixed acid fermentation